Exchange and demand reactions in an organism that the file does not name
Subsystem of OptFlux repository model iJP815, a genome-scale metabolic model of an organism that the file does not name. It holds 67 reactions.

Boundary reactions, extra_organism, leaves the system: Cytosine; Betaine; D-Serine; L-Leucine; Fumarate; D-Ribose; 1,5-Gluconolactone; Benzoate; Glycolate; (S)-Malate; L-Asparagine; L-Proline; D-Galactonate; D-Galactarate; L-Histidine; Putrescine; D-Alanine; Ethanol; L-Threonine; (S)-Lactate; L-Valine; D-Glucarate; L-Isoleucine; Carbon; 4-Aminobutanoate; Acetate; L-Glutamate; 2-Oxoglutarate; CO2; L-Aspartate; Succinate; L-Alanine; Glycine; L-Lysine; L-Tryptophan; Spermidine; L-Ornithine; L-Tyrosine; L-Phenylalanine; Thiosulfate; L-Arginine; L-Glutamine; L-Serine; L-Methionine; L-Cysteine; beta-Alanine; D-Fructose; 2-Dehydro-D-gluconate; Nitrate; Taurine; (R)-Lactate; D-Gluconic acid; Glycerol; Uracil; Choline.

Boundary reactions, extra_organism, both ways: Potassium; Oxygen; Orthophosphate; NH4+; Sodium; H2O; D-Glucose; Sulfate; H+; Biomass.

Boundary reactions, cytosol, leaves the system: 1,6-Dihydroxy-cis-2,4-cyclohexadiene-1-carboxylic acid.

Boundary reactions, cytosol, both ways: Power.